blankName (saracardoso/Metabolic_Models): Ubiquinone synthesis
Organism: Homo sapiens
10 reactions and 3 genes.

reaction | equation | compartment | EC | gene rule | PMID
MAR00040: 3- (4-Hydroxyphenyl-)Lactate Formation | 4-hydroxyphenylpyruvate + H+ + NADH => NAD+ + 4-hydroxyphenyllactate | mitochondria | - | - | 11583838, 12232327
MAR01724: 4-Hydroxycinnamate Formation | 4-hydroxyphenyllactate => H2O + 4-coumarate | mitochondria | - | - | 11583838, 12232327
MAR00135: P-Coumaroyl Coenzyme A Formation | ATP + CoA + 4-coumarate => AMP + PPi + 4-coumaroyl-CoA | mitochondria | 6.2.1.12 | - | 11583838, 12232327
MAR00047: 4-Hydroxybenzoyl Coenzyme A Formation | CoA + H2O + NAD+ + 4-coumaroyl-CoA => acetyl-CoA + H+ + NADH + 4-hydroxybenzoyl-CoA | mitochondria | - | - | 11583838, 12232327
MAR00048: 4-Hydroxybenzoate Formation | H2O + 4-hydroxybenzoyl-CoA => 4-hydroxybenzoate + CoA + H+ | mitochondria | - | - | 11583838, 12232327
MAR00041: Hydroxylation of 3-Decaprenyl-4-Hydroxybenzoate (NADH) | 3-decaprenyl-4-hydroxybenzoate + H+ + NADH + O2 => 3,4-dihydroxy-5-all-trans-decaprenylbenzoate + H2O + NAD+ | mitochondria | - | - | 11051212 Closed in the default model.
MAR00133: Ubiquinone Biosynthesis Monooxgenase Coq6 | 2-methoxy-6-(all-trans-decaprenyl)phenol + O2 => H2O + 2-Decaprenyl-6-Methoxy-1,4-Benzoquinone | mitochondria | - | COQ6 | 11051212, 1965190, 7380842
MAR00132: Ubiquinone Biosynthesis Methyltransferase Coq5 | SAM + 2-Decaprenyl-6-Methoxy-1,4-Benzoquinone => H+ + SAH + 2-Decaprenyl-6-Methoxy-3-Methyl-1,4-Benzoquinone | mitochondria | - | - | 10777520, 1965190, 7380842
MAR00134: Ubiquinone Biosynthesis Coq7 | H+ + NADPH + O2 + 2-Decaprenyl-6-Methoxy-3-Methyl-1,4-Benzoquinone => H2O + NADP+ + 2-Decaprenyl-5-Hydroxy-6-Methoxy-3-Methyl-1,4-Benzoquinone | mitochondria | 3.1.1.1 | COQ7 | 11051212, 1965190, 7380842
MAR00131: Methyltransferase Coq3 | SAM + 2-Decaprenyl-5-Hydroxy-6-Methoxy-3-Methyl-1,4-Benzoquinone => H+ + SAH + ubiquinone | mitochondria | - | COQ3 | 10777520, 11051212, 1965190, 7380842